A KEGG organism pathway
Organism: Limnohabitans sp. TEGF004 (Prokaryotes > Bacteria > Betaproteobacteria > Limnohabitans)
The steps and any description are KEGG's general ones. This genome's genes are matched to them by orthology.
Only part of this genome's gene assignments is listed here.

Reactions
- Succinate semialdehyde => Succinate. Succinate semialdehyde + NAD+ + H2O <=> Succinate + NADH + H+ (R00713, EC 1.2.1.16). Catalysed by succinate-semialdehyde dehydrogenase / glutarate-semialdehyde dehydrogenase: gabG (LTEGF4_08100), blcA (LTEGF4_16210).
- Succinate semialdehyde => Succinate. Succinate semialdehyde + NADP+ + H2O <=> Succinate + NADPH + H+ (R00714, EC 1.2.1.16, 1.2.1.79). Catalysed by succinate-semialdehyde dehydrogenase / glutarate-semialdehyde dehydrogenase: gabG, blcA.
- L-Glutamate <=> Ammonia + 2-Oxoglutarate. L-Glutamate + NAD+ + H2O <=> 2-Oxoglutarate + Ammonia + NADH + H+ (R00243, EC 1.4.1.3). Catalysed by glutamate dehydrogenase (NAD(P)+): gdhA (LTEGF4_05750).
- L-Glutamate <=> Ammonia + 2-Oxoglutarate. L-Glutamate + NADP+ + H2O <=> 2-Oxoglutarate + Ammonia + NADPH + H+ (R00248, EC 1.4.1.13, 1.4.1.3). Catalysed by glutamate dehydrogenase (NAD(P)+): gdhA; glutamate synthase (NADPH) large chain: gltB (LTEGF4_22480); glutamate synthase (NADPH) small chain: gltD (LTEGF4_22470).
- L-Glutamine + 2-Oxoglutarate => L-Glutamate. 2 L-Glutamate + NADP+ <=> L-Glutamine + 2-Oxoglutarate + NADPH + H+ (R00114, EC 1.4.1.13). Catalysed by glutamate synthase (NADPH) large chain: gltB; glutamate synthase (NADPH) small chain: gltD.
- L-Glutamate => L-Glutamine. ATP + L-Glutamate + Ammonia <=> ADP + Orthophosphate + L-Glutamine (R00253, EC 6.3.1.2). Catalysed by glutamine synthetase: glnA (LTEGF4_15940).
- L-Glutamine => Ammonia + L-Glutamate. L-Glutamine + H2O <=> L-Glutamate + Ammonia (R00256, EC 6.3.5.5). Catalysed by carbamoyl-phosphate synthase large subunit: carB (LTEGF4_10260); carbamoyl-phosphate synthase small subunit: carA (LTEGF4_10250).
- L-Glutamine => Carbamoyl phosphate. 2 ATP + L-Glutamine + HCO3- + H2O <=> 2 ADP + Orthophosphate + L-Glutamate + Carbamoyl phosphate (R00575, EC 6.3.5.5). Catalysed by carbamoyl-phosphate synthase large subunit: carB; carbamoyl-phosphate synthase small subunit: carA.
- L-Glutamine => D-Glucosamine 6-phosphate. L-Glutamine + D-Fructose 6-phosphate <=> L-Glutamate + D-Glucosamine 6-phosphate (R00768, EC 2.6.1.16). Catalysed by glutamine---fructose-6-phosphate transaminase (isomerizing): glmS (LTEGF4_03020).
- L-Glutamine => 5-Phosphoribosylamine. 5-Phosphoribosylamine + Diphosphate + L-Glutamate <=> L-Glutamine + 5-Phospho-alpha-D-ribose 1-diphosphate + H2O (R01072, EC 2.4.2.14). Catalysed by amidophosphoribosyltransferase: purF (LTEGF4_06330).
- L-Alanine <=> Pyruvate. L-Alanine + 2-Oxoglutarate <=> Pyruvate + L-Glutamate (R00258, EC 2.6.1.2). Catalysed by alanine-synthesizing transaminase: LTEGF4_08770.
- L-Aspartate => N6-(1,2-Dicarboxyethyl)-AMP. GTP + IMP + L-Aspartate <=> GDP + Orthophosphate + N6-(1,2-Dicarboxyethyl)-AMP (R01135, EC 6.3.4.4). Catalysed by adenylosuccinate synthase: purA (LTEGF4_11420).
- L-Aspartate => N-Carbamoyl-L-aspartate. Carbamoyl phosphate + L-Aspartate <=> Orthophosphate + N-Carbamoyl-L-aspartate (R01397, EC 2.1.3.2). Catalysed by aspartate carbamoyltransferase catalytic subunit: pyrB (LTEGF4_19810).
- L-Aspartate => N-(L-Arginino)succinate. ATP + L-Citrulline + L-Aspartate <=> AMP + Diphosphate + N-(L-Arginino)succinate (R01954, EC 6.3.4.5). Catalysed by argininosuccinate synthase: argG (LTEGF4_06260).
- N-(L-Arginino)succinate => Fumarate. N-(L-Arginino)succinate <=> Fumarate + L-Arginine (R01086, EC 4.3.2.1). Catalysed by argininosuccinate lyase: argH (LTEGF4_20300).

The pathway described above: Alanine, aspartate and glutamate metabolism - Limnohabitans sp. TEGF004
KEGG pathway limt00250
Class: Metabolism > Amino acid metabolism
